NAD metabolism in Lachnoclostridium nov ERR1203968
Subsystem of AGORA2 Lachnoclostridium nov ERR1203968, a genome-scale metabolic model of Lachnoclostridium nov ERR1203968, version 2.01. It holds 11 reactions and 10 genes.
Reactions are grouped by the subsystem they have in other AGORA2 strains.

- ATP + NAD+ => ADP + H+ + NADP+ in the cytoplasm. NAD Kinase (EC 2.7.1.23), encoded by ERR1203968.contigs.RAST.CDS.1527.
- dTTP + NAD+ => dTDP + H+ + NADP+ in the cytoplasm. NAD kinase (dTTP) (EC 2.7.1.23), encoded by ERR1203968.contigs.RAST.CDS.1527.
- phosphate + N-Ribosylnicotinamide <=> H+ + Nicotinamide + alpha-D-Ribose 1-phosphate in the cytoplasm. Purine-Nucleoside Phosphorylase (EC 2.4.2.-, 2.4.2.1), encoded by ERR1203968.contigs.RAST.CDS.2862 or ERR1203968.contigs.RAST.CDS.3021 or ERR1203968.contigs.RAST.CDS.1718.
- H2O + Nicotinamide => Nicotinate + Ammonium in the cytoplasm. nicotinamidase (EC 3.5.1.19), encoded by ERR1203968.contigs.RAST.CDS.2014.
- H+ + Nicotinate + 5-Phospho-alpha-D-ribose 1-diphosphate => Nicotinate D-ribonucleotide + Diphosphate in the cytoplasm. NAPRTase (EC 2.4.2.11), encoded by ERR1203968.contigs.RAST.CDS.3407.
- ATP + H+ + Nicotinate D-ribonucleotide => Deamino-NAD+ + Diphosphate in the cytoplasm. Nicotinate-Nucleotide Adenylyltransferase (EC 2.7.7.1, 2.7.7.18), encoded by ERR1203968.contigs.RAST.CDS.2668.
- ATP + Deamino-NAD+ + Ammonium => AMP + H+ + NAD+ + Diphosphate in the cytoplasm. NAD synthase (nh3) (EC 6.3.1.5, 6.3.5.1), encoded by ERR1203968.contigs.RAST.CDS.857.
- ATP + Deamino-NAD+ + L-glutamine + H2O => AMP + L-glutamate + H+ + NAD+ + Diphosphate in the cytoplasm. NAD Synthase (Glutamine-Hydrolysing) (EC 6.3.5.1), encoded by ERR1203968.contigs.RAST.CDS.857.
- 5,6-Dimethylbenzimidazole + Nicotinate D-ribonucleotide => N1-(5-Phospho-alpha-D-ribosyl)-5,6-dimethylbenzimidazole + H+ + Nicotinate in the cytoplasm. Nicotinate-nucleotide dimethylbenzimidazole phosphoribosyltransferase (EC 2.4.2.21), encoded by ERR1203968.contigs.RAST.CDS.2951.
- H+ + Nicotinate + alpha-D-Ribose 1-phosphate <=> Nicotinate D-ribonucleoside + phosphate in the cytoplasm. nucleotide phosphatase (EC 2.4.2.1), encoded by ERR1203968.contigs.RAST.CDS.2862 or ERR1203968.contigs.RAST.CDS.3021 or ERR1203968.contigs.RAST.CDS.1718.
- H2O + Nicotinate D-ribonucleotide => Nicotinate D-ribonucleoside + phosphate in the cytoplasm. Nicotinate D-Ribonucleotide Phosphohydrolase (EC 3.1.3.-, 3.1.3.5), encoded by ERR1203968.contigs.RAST.CDS.2524.

Genes: ERR1203968.contigs.RAST.CDS.1527, ERR1203968.contigs.RAST.CDS.857, ERR1203968.contigs.RAST.CDS.3407, ERR1203968.contigs.RAST.CDS.2014, ERR1203968.contigs.RAST.CDS.2668, ERR1203968.contigs.RAST.CDS.2951, ERR1203968.contigs.RAST.CDS.2862, ERR1203968.contigs.RAST.CDS.3021, ERR1203968.contigs.RAST.CDS.1718, ERR1203968.contigs.RAST.CDS.2524